Cardiolipin Biosynthesis CL(15:0/a-15:0/17:0/24:0) (SMP0222348)

Organism: Homo sapiens
Category: Metabolite Pathway / Metabolic

Description
Cardiolipin (CL) is an important component of the inner mitochondrial membrane where it constitutes about 20% of the total lipid composition. It is essential for the optimal function of numerous enzymes that are involved in mitochondrial energy metabolism (Wikipedia). Cardiolipin biosynthesis occurs mainly in the mitochondria, but there also exists an alternative synthesis route for CDP-diacylglycerol that takes place in the endoplasmic reticulum. This second route may supplement this pathway. All membrane-localized enzymes are coloured dark green in the image. First, dihydroxyacetone phosphate (or glycerone phosphate) from glycolysis is used by the cytosolic enzyme glycerol-3-phosphate dehydrogenase [NAD(+)] to synthesize sn-glycerol 3-phosphate. Second, the mitochondrial outer membrane enzyme glycerol-3-phosphate acyltransferase esterifies an acyl-group to the sn-1 position of sn-glycerol 3-phosphate to form 1-acyl-sn-glycerol 3-phosphate (lysophosphatidic acid or LPA). Third, the enzyme 1-acyl-sn-glycerol-3-phosphate acyltransferase converts LPA into phosphatidic acid (PA or 1,2-diacyl-sn-glycerol 3-phosphate) by esterifying an acyl-group to the sn-2 position of the glycerol backbone. PA is then transferred to the inner mitochondrial membrane to continue cardiolipin synthesis. Fourth, magnesium-dependent phosphatidate cytidylyltransferase catalyzes the conversion of PA into CDP-diacylglycerol. Fifth, CDP-diacylglycerol--glycerol-3-phosphate 3-phosphatidyltransferase synthesizes phosphatidylglycerophosphate (PGP). Sixth, phosphatidylglycerophosphatase and protein-tyrosine phosphatase dephosphorylates PGP to form phosphatidylglycerol (PG). Last, cardiolipin synthase catalyzes the synthesis of cardiolipin by transferring a phosphatidyl group from a second CDP-diacylglycerol to PG. It requires a divalent metal cation cofactor.

Reactions among these elements
1. Dihydroxyacetone phosphate + NADH => Glycerol 3-phosphate + NAD; catalysed by Glycerol-3-phosphate dehydrogenase [NAD(+)], cytoplasmic (GPD1)
2. CDP-DG(15:0/15:0) + Glycerol 3-phosphate => PGP(15:0/15:0) + Cytidine monophosphate; catalysed by CDP-diacylglycerol--glycerol-3-phosphate 3-phosphatidyltransferase, mitochondrial

Proteins
Glycerol-3-phosphate dehydrogenase [NAD(+)], cytoplasmic (GPD1, P21695); 1-Acyl-sn-glycerol-3-phosphate acyltransferase epsilon (AGPAT5, Q9NUQ2); Phosphatidate cytidylyltransferase 2 (CDS2, O95674); CDP-diacylglycerol--glycerol-3-phosphate 3-phosphatidyltransferase, mitochondrial (PGS1, Q32NB8); Phosphatidylglycerophosphatase and protein-tyrosine phosphatase 1 (PTPMT1, Q8WUK0); Cardiolipin synthase (CRLS1, Q9UJA2); Glycerol-3-phosphate acyltransferase

Genes in the diagram
GPAM

Metabolites
CDP-DG(15:0/15:0); Coenzyme A; Cytidine monophosphate; Cytidine triphosphate; Dihydroxyacetone phosphate; Glycerol 3-phosphate; Hydrogen Ion; LysoPA(15:0/0:0); NAD; NADH; Oleoyl-CoA; PA(15:0/15:0); PG(16:0/16:0); PGP(15:0/15:0); Phosphate; Pyrophosphate; Tetradecanoyl-CoA ; Water

References
PMID 16678169, PMID 21173190, PMID 22409430, PMID 16460752, PMID 24549054, PMID 7772607, PMID 14702039, PMID 17974005